bin36_IDBA_re-assembly_contigs.fa_assembly.RAST.mdl (vicru93/Community-scale-metabolic-modelling-in-AD): Pyrimidine metabolism
Organism: an organism or community that the file does not name
39 reactions and 52 genes.
The model file names no subsystems; reactions are grouped by the subsystem or pathway that their identifiers have in BiGG, VMH, KEGG or MetaCyc, so a group may be only a fragment of its pathway.

- ATP + 2'-Deoxy-5-hydroxymethylcytidine-5'-diphosphate -> ADP + 2'-Deoxy-5-hydroxymethylcytidine-5'-triphosphate in the cytosol. ATP:2'-deoxy-5-hydroxymethylcytidine-5'-diphosphate phosphotransferase (EC 2.7.4.6), encoded by bin36_IDBA_re-assembly_contigs.fa_assembly.RAST.CDS.1322 and bin36_IDBA_re-assembly_contigs.fa_assembly.RAST.CDS.1322_mRNA.
- H2O + dCMP -> Phosphate + Deoxycytidine in the cytosol. 2'-Deoxycytidine 5'-monophosphate phosphohydrolase (EC 3.1.3.-, 3.1.3.5), encoded by (bin36_IDBA_re-assembly_contigs.fa_assembly.RAST.CDS.2089_mRNA and bin36_IDBA_re-assembly_contigs.fa_assembly.RAST.CDS.503 and bin36_IDBA_re-assembly_contigs.fa_assembly.RAST.CDS.2001_mRNA and bin36_IDBA_re-assembly_contigs.fa_assembly.RAST.CDS.503_mRNA and bin36_IDBA_re-assembly_contigs.fa_assembly.RAST.CDS.2001 and bin36_IDBA_re-assembly_contigs.fa_assembly.RAST.CDS.2089) or (bin36_IDBA_re-assembly_contigs.fa_assembly.RAST.CDS.620_mRNA and bin36_IDBA_re-assembly_contigs.fa_assembly.RAST.CDS.2022 and bin36_IDBA_re-assembly_contigs.fa_assembly.RAST.CDS.620 and bin36_IDBA_re-assembly_contigs.fa_assembly.RAST.CDS.2022_mRNA).
- H2O + H+ + Deoxycytidine -> NH3 + Deoxyuridine in the cytosol. Deoxycytidine aminohydrolase (EC 3.5.4.5, 3.5.4.14), encoded by bin36_IDBA_re-assembly_contigs.fa_assembly.RAST.CDS.565 and bin36_IDBA_re-assembly_contigs.fa_assembly.RAST.CDS.565_mRNA.
- Phosphate + Deoxyuridine <-> Uracil + deoxyribose-1-phosphate in the cytosol. deoxyuridine:orthophosphate 2-deoxy-D-ribosyltransferase (EC 2.4.2.1, 2.4.2.3, 2.4.2.23, 2.4.2.4), encoded by (bin36_IDBA_re-assembly_contigs.fa_assembly.RAST.CDS.92_mRNA and bin36_IDBA_re-assembly_contigs.fa_assembly.RAST.CDS.92) or (bin36_IDBA_re-assembly_contigs.fa_assembly.RAST.CDS.564 and bin36_IDBA_re-assembly_contigs.fa_assembly.RAST.CDS.95 and bin36_IDBA_re-assembly_contigs.fa_assembly.RAST.CDS.564_mRNA and bin36_IDBA_re-assembly_contigs.fa_assembly.RAST.CDS.95_mRNA).
- Uracil + ribose-5-phosphate -> H2O + Pseudouridine 5'-phosphate in the cytosol. uracil hydro-lyase (adding D-ribose 5-phosphate;pseudouridine-5'-phosphate-forming) (EC 3.2.-.-, 4.2.1.70), encoded by bin36_IDBA_re-assembly_contigs.fa_assembly.RAST.CDS.56 and bin36_IDBA_re-assembly_contigs.fa_assembly.RAST.CDS.56_mRNA.
- Uracil + PRPP -> PPi + H+ + UMP in the cytosol. UMP:diphosphate phospho-alpha-D-ribosyltransferase (EC 2.4.2.9), encoded by bin36_IDBA_re-assembly_contigs.fa_assembly.RAST.CDS.1593 and bin36_IDBA_re-assembly_contigs.fa_assembly.RAST.CDS.1593_mRNA and bin36_IDBA_re-assembly_contigs.fa_assembly.RAST.CDS.1882 and bin36_IDBA_re-assembly_contigs.fa_assembly.RAST.CDS.1882_mRNA.
- H2O + UMP -> Phosphate + Uridine in the cytosol. Uridine 5'-monophosphate phosphohydrolase (EC 3.1.3.5), encoded by (bin36_IDBA_re-assembly_contigs.fa_assembly.RAST.CDS.2089_mRNA and bin36_IDBA_re-assembly_contigs.fa_assembly.RAST.CDS.503 and bin36_IDBA_re-assembly_contigs.fa_assembly.RAST.CDS.2001_mRNA and bin36_IDBA_re-assembly_contigs.fa_assembly.RAST.CDS.503_mRNA and bin36_IDBA_re-assembly_contigs.fa_assembly.RAST.CDS.2001 and bin36_IDBA_re-assembly_contigs.fa_assembly.RAST.CDS.2089) or (bin36_IDBA_re-assembly_contigs.fa_assembly.RAST.CDS.620_mRNA and bin36_IDBA_re-assembly_contigs.fa_assembly.RAST.CDS.2022 and bin36_IDBA_re-assembly_contigs.fa_assembly.RAST.CDS.620 and bin36_IDBA_re-assembly_contigs.fa_assembly.RAST.CDS.2022_mRNA).
- H2O + Uridine <-> Uracil + D-Ribose in the cytosol. Uridine ribohydrolase (EC 3.2.2.8, 3.2.2.3), encoded by bin36_IDBA_re-assembly_contigs.fa_assembly.RAST.CDS.2120 and bin36_IDBA_re-assembly_contigs.fa_assembly.RAST.CDS.2120_mRNA.
- Phosphate + Uridine <-> Uracil + Ribose 1-phosphate in the cytosol. Uridine:phosphate alpha-D-ribosyltransferase (EC 2.4.2.3, 2.4.2.2), encoded by bin36_IDBA_re-assembly_contigs.fa_assembly.RAST.CDS.564 and bin36_IDBA_re-assembly_contigs.fa_assembly.RAST.CDS.95 and bin36_IDBA_re-assembly_contigs.fa_assembly.RAST.CDS.564_mRNA and bin36_IDBA_re-assembly_contigs.fa_assembly.RAST.CDS.95_mRNA.
- Phosphate + Cytidine <-> Cytosine + Ribose 1-phosphate in the cytosol. Cytidine:orthophosphate alpha-D-ribosyltransferase (EC 2.4.2.2), encoded by bin36_IDBA_re-assembly_contigs.fa_assembly.RAST.CDS.564 and bin36_IDBA_re-assembly_contigs.fa_assembly.RAST.CDS.95 and bin36_IDBA_re-assembly_contigs.fa_assembly.RAST.CDS.564_mRNA and bin36_IDBA_re-assembly_contigs.fa_assembly.RAST.CDS.95_mRNA.
- H2O + Cytidine <-> D-Ribose + Cytosine in the cytosol. Cytidine ribohydrolase (EC 3.2.2.8, 3.2.2.3), encoded by bin36_IDBA_re-assembly_contigs.fa_assembly.RAST.CDS.2120 and bin36_IDBA_re-assembly_contigs.fa_assembly.RAST.CDS.2120_mRNA.
- ATP + H+ + UMP -> ADP + UDP in the cytosol. ATP:UMP phosphotransferase (EC 2.7.4.22, 2.7.4.14, 2.7.4.4), no gene assigned.
- Phosphate + Thymidine <-> Thymine + deoxyribose-1-phosphate in the cytosol. thymidine:phosphate deoxy-alpha-D-ribosyltransferase (EC 2.4.2.4, 2.4.2.2), encoded by bin36_IDBA_re-assembly_contigs.fa_assembly.RAST.CDS.564 and bin36_IDBA_re-assembly_contigs.fa_assembly.RAST.CDS.95 and bin36_IDBA_re-assembly_contigs.fa_assembly.RAST.CDS.564_mRNA and bin36_IDBA_re-assembly_contigs.fa_assembly.RAST.CDS.95_mRNA.
- ATP + Deoxyuridine -> ADP + H+ + dUMP in the cytosol. ATP:deoxyuridine 5'-phosphotransferase (EC 2.7.1.21), no gene assigned.
- ATP + H+ + dUMP <-> ADP + dUDP in the cytosol. ATP:dUMP phosphotransferase (EC 2.7.4.4, 2.7.4.9), encoded by bin36_IDBA_re-assembly_contigs.fa_assembly.RAST.CDS.1640_mRNA and bin36_IDBA_re-assembly_contigs.fa_assembly.RAST.CDS.1640.
- ATP + dUDP <-> ADP + dUTP in the cytosol. ATP:dUDP phosphotransferase (EC 2.7.4.6), encoded by bin36_IDBA_re-assembly_contigs.fa_assembly.RAST.CDS.1322 and bin36_IDBA_re-assembly_contigs.fa_assembly.RAST.CDS.1322_mRNA.
- H2O + dUMP -> Phosphate + Deoxyuridine in the cytosol. 2'-Deoxyuridine 5'-monophosphate phosphohydrolase (EC 3.1.3.5), encoded by (bin36_IDBA_re-assembly_contigs.fa_assembly.RAST.CDS.2089_mRNA and bin36_IDBA_re-assembly_contigs.fa_assembly.RAST.CDS.503 and bin36_IDBA_re-assembly_contigs.fa_assembly.RAST.CDS.2001_mRNA and bin36_IDBA_re-assembly_contigs.fa_assembly.RAST.CDS.503_mRNA and bin36_IDBA_re-assembly_contigs.fa_assembly.RAST.CDS.2001 and bin36_IDBA_re-assembly_contigs.fa_assembly.RAST.CDS.2089) or (bin36_IDBA_re-assembly_contigs.fa_assembly.RAST.CDS.620_mRNA and bin36_IDBA_re-assembly_contigs.fa_assembly.RAST.CDS.2022 and bin36_IDBA_re-assembly_contigs.fa_assembly.RAST.CDS.620 and bin36_IDBA_re-assembly_contigs.fa_assembly.RAST.CDS.2022_mRNA).
- 5-10-Methylenetetrahydrofolate + dUMP -> dTMP + Dihydrofolate in the cytosol. 5,10-Methylenetetrahydrofolate:dUMP C-methyltransferase (EC 2.1.1.45), encoded by bin36_IDBA_re-assembly_contigs.fa_assembly.RAST.CDS.1353 and bin36_IDBA_re-assembly_contigs.fa_assembly.RAST.CDS.1353_mRNA.
- H2O + dTMP -> Phosphate + Thymidine in the cytosol. Thymidylate 5'-phosphohydrolase (EC 3.1.3.35, 3.1.3.5), encoded by (bin36_IDBA_re-assembly_contigs.fa_assembly.RAST.CDS.2089_mRNA and bin36_IDBA_re-assembly_contigs.fa_assembly.RAST.CDS.503 and bin36_IDBA_re-assembly_contigs.fa_assembly.RAST.CDS.2001_mRNA and bin36_IDBA_re-assembly_contigs.fa_assembly.RAST.CDS.503_mRNA and bin36_IDBA_re-assembly_contigs.fa_assembly.RAST.CDS.2001 and bin36_IDBA_re-assembly_contigs.fa_assembly.RAST.CDS.2089) or (bin36_IDBA_re-assembly_contigs.fa_assembly.RAST.CDS.620_mRNA and bin36_IDBA_re-assembly_contigs.fa_assembly.RAST.CDS.2022 and bin36_IDBA_re-assembly_contigs.fa_assembly.RAST.CDS.620 and bin36_IDBA_re-assembly_contigs.fa_assembly.RAST.CDS.2022_mRNA).
- ATP + H+ + dTMP <-> ADP + dTDP in the cytosol. ATP:dTMP phosphotransferase (EC 2.7.4.12, 2.7.4.13, 2.7.4.9), encoded by bin36_IDBA_re-assembly_contigs.fa_assembly.RAST.CDS.1640_mRNA and bin36_IDBA_re-assembly_contigs.fa_assembly.RAST.CDS.1640.
- ATP + dTDP <-> ADP + TTP in the cytosol. ATP:dTDP phosphotransferase (EC 2.7.4.6), encoded by bin36_IDBA_re-assembly_contigs.fa_assembly.RAST.CDS.1322 and bin36_IDBA_re-assembly_contigs.fa_assembly.RAST.CDS.1322_mRNA.
- NADPH + H+ + 5-10-Methylenetetrahydrofolate + dUMP <-> NADP + Tetrahydrofolate + dTMP in the cytosol. RXN-8850 (EC 2.1.1.148), encoded by bin36_IDBA_re-assembly_contigs.fa_assembly.RAST.CDS.1102 and bin36_IDBA_re-assembly_contigs.fa_assembly.RAST.CDS.1102_mRNA.
- PRPP + Orotate -> PPi + H+ + Orotidylic acid in the cytosol. Orotidine-5'-phosphate:diphosphate phospho-alpha-D-ribosyl-transferase (EC 2.4.2.10), encoded by bin36_IDBA_re-assembly_contigs.fa_assembly.RAST.CDS.797 and bin36_IDBA_re-assembly_contigs.fa_assembly.RAST.CDS.797_mRNA.
- H+ + Orotidylic acid -> CO2 + UMP in the cytosol. orotidine-5'-phosphate carboxy-lyase (UMP-forming) (EC 4.1.1.23), no gene assigned.
- H2O + S-Dihydroorotate <-> H+ + N-Carbamoyl-L-aspartate in the cytosol. (S)-Dihydroorotate amidohydrolase (EC 3.5.2.3), encoded by bin36_IDBA_re-assembly_contigs.fa_assembly.RAST.CDS.1658 and bin36_IDBA_re-assembly_contigs.fa_assembly.RAST.CDS.1658_mRNA.
- H2O + CMP -> Phosphate + Cytidine in the cytosol. Cytidine-5'-monophosphate phosphohydrolase (EC 3.1.3.91, 3.1.3.5), encoded by (bin36_IDBA_re-assembly_contigs.fa_assembly.RAST.CDS.2089_mRNA and bin36_IDBA_re-assembly_contigs.fa_assembly.RAST.CDS.503 and bin36_IDBA_re-assembly_contigs.fa_assembly.RAST.CDS.2001_mRNA and bin36_IDBA_re-assembly_contigs.fa_assembly.RAST.CDS.503_mRNA and bin36_IDBA_re-assembly_contigs.fa_assembly.RAST.CDS.2001 and bin36_IDBA_re-assembly_contigs.fa_assembly.RAST.CDS.2089) or (bin36_IDBA_re-assembly_contigs.fa_assembly.RAST.CDS.620_mRNA and bin36_IDBA_re-assembly_contigs.fa_assembly.RAST.CDS.2022 and bin36_IDBA_re-assembly_contigs.fa_assembly.RAST.CDS.620 and bin36_IDBA_re-assembly_contigs.fa_assembly.RAST.CDS.2022_mRNA).
- H2O + H+ + Cytidine -> NH3 + Uridine in the cytosol. Cytidine aminohydrolase (EC 3.5.4.5), encoded by bin36_IDBA_re-assembly_contigs.fa_assembly.RAST.CDS.565 and bin36_IDBA_re-assembly_contigs.fa_assembly.RAST.CDS.565_mRNA.
- L-Aspartate + Carbamoylphosphate -> Phosphate + H+ + N-Carbamoyl-L-aspartate in the cytosol. Carbamoyl-phosphate:L-aspartate carbamoyltransferase (EC 2.1.3.2), encoded by bin36_IDBA_re-assembly_contigs.fa_assembly.RAST.CDS.1657 and bin36_IDBA_re-assembly_contigs.fa_assembly.RAST.CDS.1657_mRNA and bin36_IDBA_re-assembly_contigs.fa_assembly.RAST.CDS.1594 and bin36_IDBA_re-assembly_contigs.fa_assembly.RAST.CDS.1594_mRNA.
- ATP + CDP <-> ADP + CTP in the cytosol. ATP:CDP phosphotransferase (EC 2.7.4.6), encoded by bin36_IDBA_re-assembly_contigs.fa_assembly.RAST.CDS.1322 and bin36_IDBA_re-assembly_contigs.fa_assembly.RAST.CDS.1322_mRNA.
- CTP + trdrd -> H2O + dCTP + trdox in the cytosol. 2'-Deoxyuridine 5'-triphosphate:oxydized-thioredoxin 2'-oxidoreductase (EC 1.17.4.2), encoded by bin36_IDBA_re-assembly_contigs.fa_assembly.RAST.CDS.765_mRNA and bin36_IDBA_re-assembly_contigs.fa_assembly.RAST.CDS.765.
- ATP + dCDP <-> ADP + dCTP in the cytosol. ATP:dCDP phosphotransferase (EC 2.7.4.6), encoded by bin36_IDBA_re-assembly_contigs.fa_assembly.RAST.CDS.1322 and bin36_IDBA_re-assembly_contigs.fa_assembly.RAST.CDS.1322_mRNA.
- NADPH + H+ + trdox <-> NADP + trdrd in the cytosol. NADPH:oxidized-thioredoxin oxidoreductase (EC 1.6.4.5, 1.8.1.9), encoded by bin36_IDBA_re-assembly_contigs.fa_assembly.RAST.CDS.948_mRNA and bin36_IDBA_re-assembly_contigs.fa_assembly.RAST.CDS.948 and bin36_IDBA_re-assembly_contigs.fa_assembly.RAST.CDS.717_mRNA and bin36_IDBA_re-assembly_contigs.fa_assembly.RAST.CDS.717.
- UTP + trdrd -> H2O + dUTP + trdox in the cytosol. 2'-Deoxyuridine 5'-triphosphate:oxydized-thioredoxin 2'-oxidoreductase (EC 1.17.4.2), encoded by bin36_IDBA_re-assembly_contigs.fa_assembly.RAST.CDS.765_mRNA and bin36_IDBA_re-assembly_contigs.fa_assembly.RAST.CDS.765.
- CDP + trdrd -> H2O + dCDP + trdox in the cytosol. 2'-Deoxycytidine diphosphate:oxidized-thioredoxin 2'-oxidoreductase (EC 1.17.4.1), encoded by bin36_IDBA_re-assembly_contigs.fa_assembly.RAST.CDS.1252_mRNA and bin36_IDBA_re-assembly_contigs.fa_assembly.RAST.CDS.1252.
- UDP + trdrd -> H2O + dUDP + trdox in the cytosol. 2'-Deoxyuridine 5'-diphosphate:oxidized-thioredoxin 2'-oxidoreductase (EC 1.17.4.1), encoded by bin36_IDBA_re-assembly_contigs.fa_assembly.RAST.CDS.1252_mRNA and bin36_IDBA_re-assembly_contigs.fa_assembly.RAST.CDS.1252.
- H2O + CTP -> PPi + CMP + 2 H+ in the cytosol. CTP diphosphohydrolase (diphosphate-forming) (EC 3.6.1.65, 3.6.1.8, 3.6.1.-), encoded by bin36_IDBA_re-assembly_contigs.fa_assembly.RAST.CDS.1078_mRNA and bin36_IDBA_re-assembly_contigs.fa_assembly.RAST.CDS.1078.
- ATP + UDP <-> ADP + UTP in the cytosol. ATP:UDP phosphotransferase (EC 2.7.4.6), encoded by bin36_IDBA_re-assembly_contigs.fa_assembly.RAST.CDS.1322 and bin36_IDBA_re-assembly_contigs.fa_assembly.RAST.CDS.1322_mRNA.
- H2O + UTP -> PPi + 2 H+ + UMP in the cytosol. Uridine triphosphate pyrophosphohydrolase (EC 3.6.1.8, 3.6.1.19), encoded by bin36_IDBA_re-assembly_contigs.fa_assembly.RAST.CDS.1078_mRNA and bin36_IDBA_re-assembly_contigs.fa_assembly.RAST.CDS.1078.
- H2O + ATP + L-Glutamine + UTP -> ADP + Phosphate + L-Glutamate + CTP + 2 H+ in the cytosol. UTP:L-glutamine amido-ligase (ADP-forming) (EC 6.3.4.2), no gene assigned.